# Cardiolipin Biosynthesis CL(14:0/16:1(9Z)/16:1(9Z)/26:0) (PW009177)

Organism: Saccharomyces cerevisiae S288C
Source: YMDB

## Reactions of these enzymes among the pathway's metabolites
1. PA(14:0/16:1(9Z)) + Hydrogen Ion + Cytidine triphosphate => Pyrophosphate + CDP-DG(14:0/16:1(9Z)); enzyme: Phosphatidate cytidylyltransferase (CDS1), Phosphatidate cytidylyltransferase, mitochondrial (TAM41)
2. CDP-DG(14:0/16:1(9Z)) + Glycerol 3-phosphate => PGP(14:0/16:1(9Z)) + Hydrogen Ion + Cytidine monophosphate; enzyme: CDP-diacylglycerol--glycerol-3-phosphate 3-phosphatidyltransferase (PGS1)
3. PGP(14:0/16:1(9Z)) + Water => Phosphate + PG(14:0/16:1(9Z)); enzyme: Phosphatidylglycerophosphatase GEP4, mitochondrial (GEP4)
4. PG(14:0/16:1(9Z)) + CDP-DG(16:1(9Z)/26:0) => Cytidine monophosphate + Hydrogen Ion + CL(14:0/16:1(9Z)/16:1(9Z)/26:0); enzyme: Cardiolipin synthase (CRD1)
5. CL(14:0/16:1(9Z)/16:1(9Z)/26:0) => 1-MLCL(0:0/14:0/16:1(9Z)/16:1(9Z)); enzyme: Cld1p (N1P9W4)
6. 2-MLCL(14:0/16:1(9Z)/16:1(9Z)/0:0) => CL(14:0/16:1(9Z)/16:1(9Z)/26:0); enzyme: Taz1p (N1NWI7)

## Proteins
Probable 1-acyl-sn-glycerol-3-phosphate acyltransferase (SLC1, YDL052C, P33333); Glycerol-3-phosphate O-acyltransferase 1 (GPT1, YBL011W, P32784); Glycerol-3-phosphate O-acyltransferase 2 (GPT2, YKR067W, P36148); Lysophospholipid acyltransferase (ALE1, YOR175C, Q08548); CDP-diacylglycerol--glycerol-3-phosphate 3-phosphatidyltransferase (PGS1, YCL004W, P25578); Phosphatidate cytidylyltransferase (CDS1, YBR029C, P38221); Cardiolipin synthase (CRD1, YDL142C, Q07560); Lipase 5 (TGL5, YOR081C, Q12043); Lipase 4 (TGL4, YKR089C, P36165); Phosphatidylglycerophosphatase GEP4, mitochondrial (GEP4, YHR100C, P38812); Taz1p (N1NWI7); Cld1p (N1P9W4); Mitochondrial distribution and morphology protein 35 (MDM35, YKL053C-A, O60200); Mitochondrial distribution and morphology protein 10 (MDM10, YAL010C, P18409); Maintenance of mitochondrial morphology protein 1 (MMM1, YLL006W, P41800); Mitochondrial distribution and morphology protein 34 (MDM34, YGL219C, P53083); Phosphatidate cytidylyltransferase, mitochondrial (TAM41, YGR046W, P53230); Protein UPS1, mitochondrial (UPS1, YLR193C, Q05776); Lysophosphatidic acid:oleoyl-CoA acyltransferase 1 (LOA1, YPR139C, Q06508); Mitochondrial distribution and morphology protein 12 (MDM12, YOL009C, Q92328)

## Metabolites
Coenzyme A; Glycerol 3-phosphate; Pyrophosphate; LPA(16:0/0:0); Cytidine triphosphate; Palmityl-CoA; Dihydroxyacetone phosphate; Cytidine monophosphate; NADPH; NADP; hexadec-2-enoyl-CoA; palmitoyl-CoA; hydron; water; phosphate; PA(14:0/16:1(9Z)); PA(16:0/16:1(9Z)); CL(14:0/16:1(9Z)/16:1(9Z)/26:0); 1-MLCL(0:0/14:0/16:1(9Z)/16:1(9Z)); 2-MLCL(14:0/16:1(9Z)/16:1(9Z)/0:0); CDP-DG(14:0/16:1(9Z)); CDP-DG(16:1(9Z)/26:0); PGP(14:0/16:1(9Z)); PG(14:0/16:1(9Z)); Glycerone phosphate